Pathway: DNA replication - Variovorax paradoxus S110
KEGG pathway vap03030
Organism: Variovorax paradoxus S110 (Prokaryotes > Bacteria > Betaproteobacteria > Variovorax)
Projected from a reference pathway through KEGG orthologs, so not all of it need apply to this organism.
Class: Genetic Information Processing > Replication and repair

## Genes
Vapar_2148: DNA polymerase III, epsilon subunit [K02342; EC 2.7.7.7]
Vapar_3118: DNA polymerase III, alpha subunit [K02337; EC 2.7.7.7]
Vapar_2330: DNA polymerase III, subunits gamma and tau [K02343; EC 2.7.7.7]
Vapar_2857: DNA-directed DNA polymerase [K02341; EC 2.7.7.7]
Vapar_0424: DNA polymerase III, delta subunit [K02340; EC 2.7.7.7]
Vapar_2731: DNA polymerase III subunit chi [K02339; EC 2.7.7.7]
Vapar_0002: DNA polymerase III, beta subunit [K02338; EC 2.7.7.7]
Vapar_1822: replicative DNA helicase [K02314; EC 5.6.2.3]
Vapar_1763: DNA primase [K02316; EC 2.7.7.101]
Vapar_0379: single-strand binding protein [K03111]
Vapar_2340: ribonuclease H [K03469; EC 3.1.26.4]
Vapar_1351: ribonuclease H [K03469; EC 3.1.26.4]
Vapar_2613: Ribonuclease H [K03470; EC 3.1.26.4]
Vapar_1542: DNA polymerase I [K02335; EC 2.7.7.7]
Vapar_2950: DNA ligase, NAD-dependent [K01972; EC 6.5.1.2]
